Pathway: Glyoxylate and dicarboxylate metabolism - Bifidobacterium longum subsp. longum F8
KEGG pathway blg00630
Organism: Bifidobacterium longum subsp. longum F8 (Prokaryotes > Bacteria > Actinomycetota > Bifidobacterium)
Derived from the reference map by orthology, which does not show that the pathway is active here.
Class: Metabolism > Carbohydrate metabolism

[Reactions]
* Propanoyl-CoA => (S)-Methylmalonyl-CoA. ATP + Propanoyl-CoA + HCO3- <=> ADP + Orthophosphate + (S)-Methylmalonyl-CoA (R01859, EC 6.4.1.3). Catalysed by propionyl-CoA carboxylase beta subunit: BIL_04890; acetyl-CoA/propionyl-CoA/long-chain acyl-CoA carboxylase, biotin carboxylase, biotin carboxyl carrier protein: BIL_04900.
* 2-Phosphoglycolate => Glycolate. 2-Phosphoglycolate + H2O <=> Glycolate + Orthophosphate (R01334, EC 3.1.3.18). Catalysed by phosphoglycolate phosphatase: BIL_02080, BIL_09620.
* Glycine => L-Serine. 5,10-Methylenetetrahydrofolate + Glycine + H2O <=> Tetrahydrofolate + L-Serine (R00945, EC 2.1.2.1). Catalysed by glycine hydroxymethyltransferase: BIL_12610.
* Glycine => Ammonia. Glycine + Tetrahydrofolate + NAD+ <=> 5,10-Methylenetetrahydrofolate + Ammonia + CO2 + NADH + H+ (R01221, EC 1.4.1.27). Catalysed by dihydrolipoyl dehydrogenase: BIL_13020; glycine cleavage system H protein: BIL_14590.
* Acetyl-CoA + Oxaloacetate <=> Citrate. Citrate + CoA <=> Acetyl-CoA + H2O + Oxaloacetate (R00351, EC 2.3.3.1). Catalysed by citrate synthase: BIL_02480.
* Citrate <=> cis-Aconitate. Citrate <=> cis-Aconitate + H2O (R01325, EC 4.2.1.3). Catalysed by aconitate hydratase A / 2-methylisocitrate dehydratase: BIL_07620.
* cis-Aconitate <=> Isocitrate. Isocitrate <=> cis-Aconitate + H2O (R01900, EC 4.2.1.3). Catalysed by aconitate hydratase A / 2-methylisocitrate dehydratase: BIL_07620.
* L-Glutamate => L-Glutamine. ATP + L-Glutamate + Ammonia <=> ADP + Orthophosphate + L-Glutamine (R00253, EC 6.3.1.2). Catalysed by glutamine synthetase: BIL_06630.
* D-Glycerate => 2-Phospho-D-glycerate. D-Glycerate + ATP <=> 2-Phospho-D-glycerate + ADP (R08572, EC 2.7.1.165). Catalysed by glycerate 2-kinase: BIL_10630.
* Ethylene glycol <=> Glycolaldehyde. Ethylene glycol + NAD+ <=> Glycolaldehyde + NADH + H+ (R01781, EC 1.1.1.77). Catalysed by lactaldehyde reductase: BIL_03160.
